ModelinRefCondition_fadh2_c (bgoli/cbmpy-dev): Starch and sucrose metabolism
Organism: an organism or community that the file does not name
3 reactions.
The model file names no subsystems; reactions are grouped by the subsystem or pathway that their identifiers have in BiGG, VMH, KEGG or MetaCyc, so a group may be only a fragment of its pathway.

reaction | equation | compartment | EC | gene rule | PMID
glucosylglycerol-phosphate synthase | Glycerol 3-phosphate + ADPglucose => ADP + H+ + 2-(beta-D-Glucosyl)-sn-glycerol 3-phosphate | cytosol | 2.4.1.213 | - | -
glucosylglycerol 3-phosphatase | H2O + 2-(beta-D-Glucosyl)-sn-glycerol 3-phosphate => Phosphate + 2-(beta-D-Glucosyl)-sn-glycerol | cytosol | 3.1.3.69 | - | -
alpha-glucosidase | H2O + Maltose => 2 D-Glucose | cytosol | 3.2.1.20 | - | -